Path2Models BMID000000141948: Glucosinolate biosynthesis
Organism: Methylovorus sp. (strain SIP3-4)
4 reactions and 4 genes.
The model assigns no subsystems; reactions are grouped by the KEGG pathway of their KEGG reaction, so a group may be only a fragment of its pathway. Arrows are two-way because the pipeline did not curate directions.

reaction | equation | compartment | EC | gene rule | PMID
L-methionine:2-oxo-acid aminotransferase | 4-methylthio-2-oxobutanoate + an L-amino acid <=> a 2-oxocarboxylate + L-methionine zwitterion | intracellular | 2.6.1.-, 2.6.1.88 | MetaCyc_GHXQ_1295_MONOMER | -
L-Valine:2-oxoglutarate aminotransferase | 3-methyl-2-oxobutanoate + L-glutamate <=> L-valine zwitterion + 2-oxoglutarate | intracellular | 2.6.1.42, 2.6.1.6 | Msip34_2144 or Msip34_0874 or MetaCyc_GHXQ_2190_MONOMER | -
L-Isoleucine:2-oxoglutarate aminotransferase | 2-oxoglutarate + L-isoleucine zwitterion <=> (S)-3-methyl-2-oxovalerate + L-glutamate | intracellular | 2.6.1.42, 2.6.1.67 | Msip34_2144 or MetaCyc_GHXQ_2190_MONOMER | -
L-Leucine:2-oxoglutarate aminotransferase | 4-methyl-2-oxopentanoate + L-glutamate <=> L-leucine zwitterion + 2-oxoglutarate | intracellular | 2.6.1.42, 2.6.1.6, 2.6.1.67 | Msip34_2144 or MetaCyc_GHXQ_2190_MONOMER | -